Vitamin A metabolism in Aeromonas veronii AMC35
Subsystem of AGORA2 Aeromonas veronii AMC35, a genome-scale metabolic model of Aeromonas veronii AMC35, version 2.01. It holds 4 reactions and 12 genes.

reaction | equation | compartment | EC | gene rule | PMID
RDH1: Retinol Dehydrogenase (All-Trans) | NAD+ + All-trans-Retinol ⇌ H+ + NADH + All-trans-Retinal | cytosol | 1.1.1.1, 1.1.1.105 | WP_005361651.1 or HMPREF1170_RS15610 or WP_005361660.1 or WP_005361347.1 or HMPREF1170_RS08785 or HMPREF1170_RS15770 or WP_005359322.1 or WP_005350286.1 | -
RETI1: Retinol Isomerase (11-Cis) | All-trans-Retinol ⇌ 11-cis-retinol | cytosol | 5.2.1.7 | WP_005358498.1 or WP_005336839.1 | -
HMR_6671: Long-Chain-Alcohol O-Fatty-Acyltransferase | Palmitoyl-CoA (n-C16:0CoA) + 11-cis-retinol ⇌ 11-Cis-Retinyl-Palmitate + CoA | cytosol | 2.3.1.75, 2.3.1.76, 2.3.1.135 | HMPREF1170_RS05760 or pta [WP_005339119.1] | -
RTNLAT: Acyl-CoA:retinol O-acyltransferase | Acyl coenzyme A + All-trans-Retinol ⇌ Retinyl Ester + CoA + H+ | cytosol | - | pta [WP_005339119.1] or HMPREF1170_RS05760 | -